AGORA2 Pseudomonas fluorescens WH6: Valine, leucine, and isoleucine metabolism
Organism: Pseudomonas fluorescens WH6
49 reactions and 41 genes.
Reactions are grouped by the subsystem they have in other AGORA2 strains.

- (R)-2,3-Dihydroxy-3-methylpentanoate + NADP+ ⇌ (R)-3-Hydroxy-3-methyl-2-oxopentanoate + H+ + NADPH in the cytoplasm. (R)-2,3-Dihydroxy-3-methylpentanoate:NADP+ oxidoreductase (EC 1.1.1.86), encoded by PFWH6_RS24035. MetaNetX MNXR83171.
- (S)-2-Aceto-2-hydroxybutanoate ⇌ (R)-3-Hydroxy-3-methyl-2-oxopentanoate in the cytoplasm. (S)-2-Aceto-2-hydroxybutanoate isomerase (EC 1.1.1.86, 5.4.99.3), encoded by PFWH6_RS24035. MetaNetX MNXR76597.
- (S)-3-Hydroxyisobutyryl-CoA + H2O → 3-hydroxy-2-methylpropanoate + CoA + H+ in the cytoplasm. 3-hydroxyisobutyryl-CoA hydrolase (EC 3.1.2.4), encoded by PFWH6_RS13270. MetaNetX MNXR32754.
- 3-hydroxy-2-methylpropanoate + NAD+ → 2-methyl-3-oxopropanoate + H+ + NADH in the cytoplasm. 3 hydroxyisobutyrate dehydrogenase (EC 1.1.1.31), encoded by PFWH6_RS23975 or PFWH6_RS26365 or PFWH6_RS21445. MetaNetX MNXR2960.
- 2-methyl-3-oxopropanoate + CoA + NAD+ → CO2 + NADH + Propanoyl-CoA in the cytoplasm. methylmalonate-semialdehyde dehydrogenase (EC 1.2.1.27), encoded by PFWH6_RS03275 or PFWH6_RS10605 or PFWH6_RS23980. MetaNetX MNXR3609.
- 3-hydroxy-2-methylpropanoate + NAD+ → H+ + (S)-Methylmalonate semialdehyde + NADH in the cytoplasm. 3-hydroxyisobutyrate dehydrogenase (EC 1.1.1.31), no gene assigned.
- CoA + (S)-Methylmalonate semialdehyde + NAD+ → CO2 + NADH + Propanoyl-CoA in the cytoplasm. (S)-Methylmalonate semialdehyde:NAD+ oxidoreductase (CoA-propanoylating) (EC 1.2.1.27), no gene assigned.
- (R)-2,3-Dihydroxy-3-methylbutanoate → 3-methyl-2-oxobutanoate + H2O in the cytoplasm. dihydroxy-acid dehydratase (2,3-dihydroxy-3-methylbutanoate) (EC 4.2.1.9), encoded by PFWH6_RS27010. MetaNetX MNXR68691.
- 3-methyl-2-oxobutanoate + H+ + Thiamine diphosphate → 2-Methyl-1-hydroxypropyl-TPP + CO2 in the cytoplasm. Branched-chain alpha-keto acid dehydrogenase, E1 component, beta subunit (EC 1.2.4.4), encoded by PFWH6_RS18135 and PFWH6_RS18140. MetaNetX MNXR75110.
- 2-Methyl-1-hydroxypropyl-TPP + lipoamide ⇌ S-(2-Methylpropanoyl)-dihydrolipoamide + Thiamine diphosphate in the cytoplasm. LPAMMPT (EC 1.2.4.4), encoded by PFWH6_RS18140 and PFWH6_RS18135. MetaNetX MNXR80306.
- dihydrolipoamide + isobutyryl-CoA(4-) ⇌ S-(2-Methylpropanoyl)-dihydrolipoamide + CoA in the cytoplasm. 2-methylpropanoyl-coa[c]:enzyme N6-(dihydrolipoyl)lysine (EC 2.3.1.168), encoded by PFWH6_RS18145. MetaNetX MNXR79575.
- 3-methyl-2-oxopentanoate + H+ + Thiamine diphosphate → 2-Methyl-1-hydroxybutyl-TPP + CO2 in the cytoplasm. 3 methyl 2 oxopentanoate decarboxylase (EC 1.2.4.4), encoded by PFWH6_RS18140 and PFWH6_RS18135. MetaNetX MNXR80308.
- 2-Methyl-1-hydroxybutyl-TPP + lipoamide ⇌ S-(2-Methylbutanoyl)-dihydrolipoamide + Thiamine diphosphate in the cytoplasm. LPAMMBT2 (EC 1.2.4.4), encoded by PFWH6_RS18135 and PFWH6_RS18140. MetaNetX MNXR80309.
- 2-methylbutanoyl-CoA(4-) + dihydrolipoamide ⇌ S-(2-Methylbutanoyl)-dihydrolipoamide + CoA in the cytoplasm. (S)-2-methylbutanoyl-CoA:enzyme N6-(dihydrolipoyl)lysine S-(2-methylbutanoyl)transferase (EC 2.3.1.168), encoded by PFWH6_RS18145. MetaNetX MNXR80058.
- dihydrolipoamide + Isovaleryl-CoA ⇌ S-(2-Methylbutanoyl)-dihydrolipoamide + CoA in the cytoplasm. 3-methylbutanoyl-CoA:enzyme N6-(dihydrolipoyl)lysine (EC 2.3.1.168), encoded by PFWH6_RS18145. MetaNetX MNXR80105.
- 4-methyl-2-oxopentanoate + H+ + Thiamine diphosphate → 3-Methyl-1-hydroxybutyl-TPP + CO2 in the cytoplasm. 4-methyl-2-oxopentanoate decarboxylase (EC 1.2.4.4), encoded by PFWH6_RS18140 and PFWH6_RS18135. MetaNetX MNXR75112.
- 3-Methyl-1-hydroxybutyl-TPP + lipoamide ⇌ S-(3-Methylbutanoyl)-dihydrolipoamide + Thiamine diphosphate in the cytoplasm. LPAMMBT (EC 1.2.4.4), encoded by PFWH6_RS18140 and PFWH6_RS18135. MetaNetX MNXR80307.
- 2-Oxobutanoate + Hydroxy ethyl Thiamin diphosphate ⇌ (S)-2-Aceto-2-hydroxybutanoate + Thiamine diphosphate in the cytoplasm. (S)-2-Aceto-2-hydroxybutanoate pyruvate-lyase (carboxylating) (EC 2.2.1.6), encoded by PFWH6_RS24040 and PFWH6_RS24045. MetaNetX MNXR79679.
- H+ + Pyruvate + Thiamine diphosphate → CO2 + Hydroxy ethyl Thiamin diphosphate in the cytoplasm. pyruvatethiamin diphosphate acetaldehydetransferase (EC 2.2.1.6), encoded by (PFWH6_RS24045 and PFWH6_RS24040) or PFWH6_RS02350. MetaNetX MNXR73600.
- (S)-2-Acetolactate + Thiamine diphosphate ⇌ Hydroxy ethyl Thiamin diphosphate + Pyruvate in the cytoplasm. 2-Acetolactate pyruvate-lyase (carboxylating) (EC 2.2.1.6), encoded by PFWH6_RS24040 and PFWH6_RS24045. MetaNetX MNXR70454.
- Pyruvate + L-valine ⇌ 3-methyl-2-oxobutanoate + L-alanine in the cytoplasm. Valine-pyruvate aminotransferase, reversible (EC 2.6.1.66), encoded by PFWH6_RS24105. MetaNetX MNXR5342.
- 3-Carboxy-3-hydroxy-4-methylpentanoate + CoA + H+ ⇌ 3-methyl-2-oxobutanoate + Acetyl-CoA + H2O in the cytoplasm. 3-methyl-2-oxobutanoate synthase (EC 2.3.3.13, 4.1.3.12), encoded by PFWH6_RS23320. MetaNetX MNXR3135.
- H2O + NAD+ + L-valine ⇌ 3-methyl-2-oxobutanoate + H+ + NADH + Ammonium in the cytoplasm. Valine dehydrogenase (NAD+) (EC 1.4.1.23), encoded by PFWH6_RS05010. MetaNetX MNXR93715.
- 3-methyl-2-oxobutanoate + CoA + NAD+ → CO2 + isobutyryl-CoA(4-) + NADH in the cytoplasm. 2-oxoisovalerate dehydrogenase (acylating; 3-methyl-2-oxobutanoate) (EC 1.2.1.25), no gene assigned.
- 2 isobutyryl-CoA(4-) + O2 → 2 2-Methylprop-2-enoyl-CoA + 2 H2O in the cytoplasm. acyl-CoA dehydrogenase (Isobutiryl-CoA) (EC 1.3.8.1), encoded by PFWH6_RS13255 or PFWH6_RS13265 or PFWH6_RS04105 or PFWH6_RS08740 or PFWH6_RS15595. MetaNetX MNXR428.
- FAD + isobutyryl-CoA(4-) ⇌ 2-Methylprop-2-enoyl-CoA + FADH2 in the cytoplasm. 2-Methylpropanoyl-coa[c]:(acceptor) 2,3-oxidoreductase (EC 1.3.8.1, 1.3.8.7, 1.3.99.12), encoded by PFWH6_RS13245 or PFWH6_RS15930. MetaNetX MNXR81485.
- 2-Oxoglutarate + L-valine ⇌ 3-methyl-2-oxobutanoate + L-glutamate in the cytoplasm. Valine Transaminase (EC 2.6.1.42, 2.6.1.6), encoded by PFWH6_RS18155. KEGG R01214; MetaNetX MNXR96230.
- 2-Oxoglutarate + L-isoleucine ⇌ 3-methyl-2-oxopentanoate + L-glutamate in the cytoplasm. Isoleucine Transaminase (EC 2.6.1.42), encoded by PFWH6_RS18155. Rhea 24804; KEGG R02199; MetaNetX MNXR96228.
- 3-methyl-2-oxopentanoate + CoA + NAD+ → 2-methylbutanoyl-CoA(4-) + CO2 + NADH in the cytoplasm. 2-oxoisovalerate dehydrogenase (acylating; 3-methyl-2-oxopentanoate) (EC 1.2.1.25), no gene assigned. MetaNetX MNXR79602.
- 2-methylbutanoyl-CoA(4-) + FAD ⇌ 2-methylcrotonoyl-CoA(4-) + FADH2 in the cytoplasm. (S)-2-methylbutanoyl-coa[c]:acceptor 2,3-oxidoreductase (EC 1.3.8.1, 1.3.8.7, 1.3.99.12), encoded by PFWH6_RS15930 or PFWH6_RS13245. MetaNetX MNXR81481.
- 2 2-methylbutanoyl-CoA(4-) + O2 → 2 2-methylcrotonoyl-CoA(4-) + 2 H2O in the cytoplasm. (S)-2-methylbutanoyl-CoA:oxygen 2,3-oxidoreductase (EC 1.3.8.1), encoded by PFWH6_RS08740 or PFWH6_RS04105 or PFWH6_RS15595 or PFWH6_RS13255 or PFWH6_RS13265. MetaNetX MNXR79601.
- 2-Oxoglutarate + L-leucine ⇌ 4-methyl-2-oxopentanoate + L-glutamate in the cytoplasm. Leucine Transaminase (EC 2.6.1.42, 2.6.1.6, 2.6.1.67), encoded by PFWH6_RS18155. Rhea 18324; KEGG R01090; MetaNetX MNXR96229.
- 4-methyl-2-oxopentanoate + CoA + NAD+ ⇌ CO2 + Isovaleryl-CoA + NADH in the cytoplasm. 2-oxoisovalerate dehydrogenase (acylating; 4-methyl-2-oxopentaoate) (EC 1.2.1.25), no gene assigned. MetaNetX MNXR3955.
- FAD + Isovaleryl-CoA ⇌ 3-methylbut-2-enoyl-CoA(4-) + FADH2 in the cytoplasm. 3-Methylbutanoyl-CoA:(acceptor) 2,3-oxidoreductase (EC 1.3.8.4), encoded by PFWH6_RS17695. MetaNetX MNXR81484.
- 3-methylbut-2-enoyl-CoA(4-) + ATP + Bicarbonate ⇌ trans-3-methylglutaconyl-CoA(5-) + ADP + H+ + phosphate in the cytoplasm. Methylcrotonyl-CoA carboxylase (EC 6.4.1.4), encoded by PFWH6_RS17710 or (PFWH6_RS17700 and unknown gene). MetaNetX MNXR3438.
- Hydroxymethylglutaryl-CoA ⇌ trans-3-methylglutaconyl-CoA(5-) + H2O in the cytoplasm. (S)-3-Hydroxy-3-methylglutaryl-CoA hydro-lyase (EC 4.2.1.18), encoded by PFWH6_RS17705. MetaNetX MNXR3519.
- S-Acetyldihydrolipoamide + Thiamine diphosphate → Hydroxy ethyl Thiamin diphosphate + lipoamide in the cytoplasm. Lipoamide synthase (EC 1.2.4.1), encoded by PFWH6_RS02350. MetaNetX MNXR79609.
- (R)-2,3-Dihydroxy-3-methylpentanoate → 3-methyl-2-oxopentanoate + H2O in the cytoplasm. Dihydroxy-acid dehydratase (2,3-dihydroxy-3-methylpentanoate) (EC 4.2.1.9), encoded by PFWH6_RS27010. MetaNetX MNXR79704.
- 3-Carboxy-2-hydroxy-4-methylpentanoate + NAD+ ⇌ 3-Carboxy-4-methyl-2-oxopentanoate + H+ + NADH in the cytoplasm. 3-isopropylmalate dehydrogenase (EC 1.1.1.85), encoded by PFWH6_RS19235. MetaNetX MNXR3132.
- 3-Carboxy-2-hydroxy-4-methylpentanoate ⇌ 2-Isopropylmaleate + H2O in the cytoplasm. 3-isopropylmalate dehydratase (EC 4.2.1.33), encoded by PFWH6_RS19245 or PFWH6_RS19250 or (PFWH6_RS19245 and PFWH6_RS19250). MetaNetX MNXR3134.
- 2-Isopropylmaleate + H2O ⇌ 3-Carboxy-3-hydroxy-4-methylpentanoate in the cytoplasm. 2-isopropylmalate hydratase (EC 4.2.1.33), encoded by PFWH6_RS19245 or PFWH6_RS19250 or (PFWH6_RS19245 and PFWH6_RS19250). MetaNetX MNXR3133.
- (R)-2,3-Dihydroxy-3-methylbutanoate + NADP+ ⇌ (S)-2-Acetolactate + H+ + NADPH in the cytoplasm. ketol-acid reductoisomerase (2,3-dihydroxy-3-methylbutanoate) (EC 1.1.1.86), encoded by PFWH6_RS24035. MetaNetX MNXR69294.
- (S)-2-Acetolactate ⇌ 2-Oxo-3-hydroxyisovalerate in the cytoplasm. (S)-2-Acetolactate isomerase (EC 5.4.99.3, 1.1.1.86), encoded by PFWH6_RS24035. MetaNetX MNXR74397.
- (R)-2,3-Dihydroxy-3-methylbutanoate + NADP+ ⇌ 2-Oxo-3-hydroxyisovalerate + H+ + NADPH in the cytoplasm. ketol-acid reductoisomerase (2,3-dihydroxy-3-methylbutanoate) (EC 1.1.1.86), encoded by PFWH6_RS24035. MetaNetX MNXR74267.
- H2O + L-leucine + NAD+ → 4-methyl-2-oxopentanoate + H+ + NADH + Ammonium in the cytoplasm. L-leucine:NAD+ oxidoreductase(deaminating) irreversible, encoded by PFWH6_RS05010.
- H2O + L-isoleucine + NAD+ → 3-methyl-2-oxopentanoate + H+ + NADH + Ammonium in the cytoplasm. ile-L[c]:nad[c]+ oxidoreductase(deaminating) irreversible, encoded by PFWH6_RS05010.
- 2-methylacetoacetyl-CoA(4-) + CoA → Acetyl-CoA + Propanoyl-CoA in the cytoplasm. 2-Methylacetyl-CoA thiolase (EC 2.3.1.16), encoded by PFWH6_RS03175 or PFWH6_RS13250 or PFWH6_RS10170 or PFWH6_RS07415 or PFWH6_RS21450 or PFWH6_RS09650 or PFWH6_RS15580 or PFWH6_RS09185. MetaNetX MNXR342.
- CoA + 3-oxopropanoate + NAD+ → Acetyl-CoA + CO2 + NADH in the cytoplasm. methylmalonate-semialdehyde dehydrogenase (malonic semialdehyde) (EC 1.2.1.27), encoded by PFWH6_RS03275 or PFWH6_RS10605 or PFWH6_RS23980. MetaNetX MNXR3607.
- Acetoacetate + Succinyl-CoA → Acetoacetyl-CoA + Succinate in the cytoplasm. 3-oxoacid CoA-transferase (Succinyl-CoA: acetoacetate) (EC 2.8.3.5), no gene assigned.

Genes: PFWH6_RS24035, PFWH6_RS18145, PFWH6_RS15930, PFWH6_RS13245, PFWH6_RS13270, PFWH6_RS18135, PFWH6_RS18140, PFWH6_RS23320, PFWH6_RS24040, PFWH6_RS24045, PFWH6_RS02350, PFWH6_RS08740, PFWH6_RS04105, PFWH6_RS15595, PFWH6_RS13255, PFWH6_RS13265, PFWH6_RS17695, PFWH6_RS27010, PFWH6_RS23975, PFWH6_RS26365, PFWH6_RS21445, PFWH6_RS18155, PFWH6_RS19235, PFWH6_RS19245, PFWH6_RS19250, PFWH6_RS05010, PFWH6_RS03175, PFWH6_RS13250, PFWH6_RS10170, PFWH6_RS07415, PFWH6_RS21450, PFWH6_RS09650, PFWH6_RS15580, PFWH6_RS09185, PFWH6_RS17710, PFWH6_RS17700, PFWH6_RS17705, PFWH6_RS03275, PFWH6_RS10605, PFWH6_RS23980, PFWH6_RS24105